Biosynthesis of cofactors - Malacoplasma penetrans
KEGG pathway mpe01240
Organism: Malacoplasma penetrans (Prokaryotes > Bacteria > Mycoplasmatota > Malacoplasma)
Genes are placed on KEGG's reference pathway by orthology. The organism may not use every step.
Class: Pathway map

## C1-unit interconversion, prokaryotes (module M00140, complete in this genome)
1. Tetrahydrofolate => 5,10-Methylenetetrahydrofolate. 5,10-Methylenetetrahydrofolate + Glycine + H2O <=> Tetrahydrofolate + L-Serine (R00945, EC 2.1.2.1). Catalysed by glycine hydroxymethyltransferase: MYPE2730.
2. 5,10-Methylenetetrahydrofolate <=> 5,10-Methenyltetrahydrofolate. 5,10-Methylenetetrahydrofolate + NADP+ <=> 5,10-Methenyltetrahydrofolate + NADPH (R01220, EC 1.5.1.5). Catalysed by methylenetetrahydrofolate dehydrogenase (NADP+) / methenyltetrahydrofolate cyclohydrolase: MYPE6880.
3. 5,10-Methenyltetrahydrofolate <=> 10-Formyltetrahydrofolate. 5,10-Methenyltetrahydrofolate + H2O <=> 10-Formyltetrahydrofolate + H+ (R01655, EC 3.5.4.9). Catalysed by methylenetetrahydrofolate dehydrogenase (NADP+) / methenyltetrahydrofolate cyclohydrolase: MYPE6880.
4. 10-Formyltetrahydrofolate => Tetrahydrofolate. Tetrahydrofolate + Formate + ATP <=> ADP + Orthophosphate + 10-Formyltetrahydrofolate (R00943, EC 6.3.4.3). Catalysed by formate--tetrahydrofolate ligase: MYPE8690.

## De novo pyrimidine biosynthesis, glutamine (+ PRPP) => UMP (module M00051, partly present)
1. L-Glutamine => Carbamoyl phosphate. Reaction R00575. No gene is listed for this step.
2. Carbamoyl phosphate => N-Carbamoyl-L-aspartate. Carbamoyl phosphate + L-Aspartate <=> Orthophosphate + N-Carbamoyl-L-aspartate (R01397, EC 2.1.3.2). Catalysed by aspartate carbamoyltransferase catalytic subunit: MYPE7890.
3. N-Carbamoyl-L-aspartate => (S)-Dihydroorotate. (S)-Dihydroorotate + H2O <=> N-Carbamoyl-L-aspartate (R01993, EC 3.5.2.3). Catalysed by dihydroorotase: MYPE3870, MYPE7880.
4. (S)-Dihydroorotate => Orotate. (S)-Dihydroorotate + NAD+ <=> Orotate + H+ + NADH (R01869, EC 1.3.1.14). Catalysed by dihydroorotate dehydrogenase electron transfer subunit: MYPE7870; dihydroorotate dehydrogenase (NAD+) catalytic subunit: MYPE7860.
5. Orotate + 5-Phospho-alpha-D-ribose 1-diphosphate => Orotidine 5'-phosphate. Orotidine 5'-phosphate + Diphosphate <=> Orotate + 5-Phospho-alpha-D-ribose 1-diphosphate (R01870, EC 2.4.2.10). Catalysed by orotate phosphoribosyltransferase: MYPE7840.
6. Orotidine 5'-phosphate => UMP. Orotidine 5'-phosphate <=> UMP + CO2 (R00965, EC 4.1.1.23). Catalysed by orotidine-5'-phosphate decarboxylase: MYPE7850.

## Adenine ribonucleotide biosynthesis, IMP => ADP,ATP (module M00049, partly present)
1. IMP => N6-(1,2-Dicarboxyethyl)-AMP. GTP + IMP + L-Aspartate <=> GDP + Orthophosphate + N6-(1,2-Dicarboxyethyl)-AMP (R01135, EC 6.3.4.4). Catalysed by adenylosuccinate synthase: MYPE4290, MYPE5830.
2. N6-(1,2-Dicarboxyethyl)-AMP => AMP. N6-(1,2-Dicarboxyethyl)-AMP <=> Fumarate + AMP (R01083, EC 4.3.2.2). Catalysed by adenylosuccinate lyase: MYPE5820.
3. AMP => ADP. ATP + AMP <=> 2 ADP (R00127, EC 2.7.4.3). Catalysed by adenylate kinase: MYPE9970.
4. ADP => ATP. Reaction R00331. No gene is listed for this step.

## Pyrimidine ribonucleotide biosynthesis, UMP => UDP/UTP,CDP/CTP (module M00052, partly present)
1. UMP <=> UDP. ATP + UMP <=> ADP + UDP (R00158, EC 2.7.4.22). Catalysed by uridylate kinase: MYPE9570.
2. UDP <=> UTP. Reaction R00156. No gene is listed for this step.
3. UTP => CTP. ATP + UTP + Ammonia <=> ADP + Orthophosphate + CTP (R00571, EC 6.3.4.2). Catalysed by CTP synthase: MYPE520. Alternatively: ATP + UTP + L-Glutamine + H2O <=> ADP + Orthophosphate + CTP + L-Glutamate (R00573, EC 6.3.4.2). Catalysed by CTP synthase: MYPE520.
4. CTP <=> CDP. Reaction R00570. No gene is listed for this step.

## Coenzyme A biosynthesis, pantothenate => CoA (module M00120, partly present)
1. Pantothenate => D-4'-Phosphopantothenate. ATP + Pantothenate <=> ADP + D-4'-Phosphopantothenate (R03018, EC 2.7.1.33). Catalysed by type III pantothenate kinase: MYPE10210.
2. D-4'-Phosphopantothenate => (R)-4'-Phosphopantothenoyl-L-cysteine. Reaction R04230 or R04231. No gene is listed for this step.
3. (R)-4'-Phosphopantothenoyl-L-cysteine => Pantetheine 4'-phosphate. Reaction R03269. No gene is listed for this step.
4. Pantetheine 4'-phosphate => Dephospho-CoA. ATP + Pantetheine 4'-phosphate <=> Diphosphate + Dephospho-CoA (R03035, EC 2.7.7.3). Catalysed by pantetheine-phosphate adenylyltransferase: MYPE9650.
5. Dephospho-CoA => CoA. ATP + Dephospho-CoA <=> ADP + CoA (R00130, EC 2.7.1.24). Catalysed by dephospho-CoA kinase: MYPE2010.

## Further reactions
  Hydrogenobyrinate a,c diamide => Cob(II)yrinate a,c diamide. Hydrogenobyrinate a,c diamide + Cobalt ion + ATP + H2O <=> Cob(II)yrinate a,c diamide + Orthophosphate + ADP + H+ (R05227, EC 6.6.1.2). Catalysed by cobaltochelatase CobS: MYPE5800.
  L-Glutamate => L-Glutamyl-tRNA(Glu). tRNA(Glu) + L-Glutamate + ATP <=> L-Glutamyl-tRNA(Glu) + Diphosphate + AMP (R05578, EC 6.1.1.17). Catalysed by glutamyl-tRNA synthetase: MYPE10370.
  5-Amino-6-(5'-phospho-D-ribitylamino)uracil => 5-Amino-6-(1-D-ribitylamino)uracil. 5-Amino-6-(5'-phospho-D-ribitylamino)uracil + H2O <=> 5-Amino-6-(1-D-ribitylamino)uracil + Orthophosphate (R07280, EC 3.1.3.104). Catalysed by 5-amino-6-(5-phospho-D-ribitylamino)uracil phosphatase: MYPE4570.
  Riboflavin => FMN. ATP + Riboflavin <=> ADP + FMN (R00549, EC 2.7.1.26). Catalysed by riboflavin kinase / FMN adenylyltransferase: MYPE9310.
  FMN => FAD. ATP + FMN <=> Diphosphate + FAD (R00161, EC 2.7.7.2). Catalysed by riboflavin kinase / FMN adenylyltransferase: MYPE9310.
  Adenylyl-[sulfur-carrier protein] => Thiocarboxy-[sulfur-carrier protein]. [Enzyme]-S-sulfanylcysteine + Adenylyl-[sulfur-carrier protein] + Reduced acceptor <=> AMP + Thiocarboxy-[sulfur-carrier protein] + [Enzyme]-cysteine + Acceptor (R07461, EC 2.8.1.4). Catalysed by tRNA uracil 4-sulfurtransferase: MYPE5860.
  Nicotinate D-ribonucleotide => Deamino-NAD+. ATP + Nicotinate D-ribonucleotide <=> Diphosphate + Deamino-NAD+ (R03005, EC 2.7.7.18). Catalysed by nicotinate-nucleotide adenylyltransferase: MYPE5200.
  Deamino-NAD+ => NAD+. ATP + Deamino-NAD+ + Ammonia <=> AMP + Diphosphate + NAD+ (R00189, EC 6.3.1.5). Catalysed by NAD+ synthase: MYPE1940.
  D-Fructose 6-phosphate => D-Mannose 6-phosphate. D-Mannose 6-phosphate <=> D-Fructose 6-phosphate (R00772, EC 5.3.1.8). Catalysed by mannose-6-phosphate isomerase: MYPE7700.
  Dihydrofolate <=> Tetrahydrofolate. Tetrahydrofolate + NAD+ <=> Dihydrofolate + NADH + H+ (R00936, EC 1.5.1.3). Catalysed by dihydrofolate reductase: MYPE6860.
  Dihydrofolate <=> Tetrahydrofolate. Tetrahydrofolate + NADP+ <=> Dihydrofolate + NADPH + H+ (R00939, EC 1.5.1.3). Catalysed by dihydrofolate reductase: MYPE6860.
  D-Glucose 1-phosphate => UDP-glucose. UTP + D-Glucose 1-phosphate <=> Diphosphate + UDP-glucose (R00289, EC 2.7.7.9). Catalysed by UTP--glucose-1-phosphate uridylyltransferase: MYPE160.
  3-Aminopropanal => beta-Alanine. 3-Aminopropanal + NAD+ + H2O <=> beta-Alanine + NADH + H+ (R00904, EC 1.2.1.3). Catalysed by aldehyde dehydrogenase (NAD+): MYPE3920, MYPE4110.
  GTP => 7,8-Dihydroneopterin 3'-triphosphate. GTP + H2O <=> 7,8-Dihydroneopterin 3'-triphosphate + Formate (R00424, EC 3.5.4.16). Catalysed by GTP cyclohydrolase I: MYPE8340.
  NAD+ => NADP+. ATP + NAD+ <=> ADP + NADP+ (R00104, EC 2.7.1.23). Catalysed by NAD+ kinase: MYPE4600.
  Dihydrofolate <=> Folate. Dihydrofolate + NAD+ <=> Folate + NADH + H+ (R02235, EC 1.5.1.3). Catalysed by dihydrofolate reductase: MYPE6860.
  Folate => Tetrahydrofolate. Tetrahydrofolate + 2 NAD+ <=> Folate + 2 NADH + 2 H+ (R00937, EC 1.5.1.3). Catalysed by dihydrofolate reductase: MYPE6860.
  Folate => Tetrahydrofolate. Tetrahydrofolate + 2 NADP+ <=> Folate + 2 NADPH + 2 H+ (R00940, EC 1.5.1.3). Catalysed by dihydrofolate reductase: MYPE6860.
  Dihydrofolate <=> Folate. Dihydrofolate + NADP+ <=> Folate + NADPH + H+ (R02236, EC 1.5.1.3). Catalysed by dihydrofolate reductase: MYPE6860.
  Enzyme N6-(dihydrolipoyl)lysine <=> Enzyme N6-(lipoyl)lysine. Enzyme N6-(dihydrolipoyl)lysine + NAD+ <=> Enzyme N6-(lipoyl)lysine + NADH + H+ (R07618, EC 1.8.1.4). Catalysed by dihydrolipoyl dehydrogenase: MYPE5110.
  L-Methionine => S-Adenosyl-L-methionine. Orthophosphate + Diphosphate + S-Adenosyl-L-methionine <=> ATP + L-Methionine + H2O (R00177, EC 2.5.1.6). Catalysed by S-adenosylmethionine synthetase: MYPE940.
  Nicotinate => Nicotinate D-ribonucleotide. Nicotinate D-ribonucleotide + Diphosphate + ADP + Orthophosphate <=> Nicotinate + 5-Phospho-alpha-D-ribose 1-diphosphate + ATP + H2O + H+ (R01724, EC 6.3.4.21). Catalysed by nicotinate phosphoribosyltransferase: MYPE9420.
  Octanoic acid => [Lipoyl-carrier protein E2]-N6-octanoyl-L-lysine. ATP + Octanoic acid + Lipoyl-carrier protein E2 <=> [Lipoyl-carrier protein E2]-N6-octanoyl-L-lysine + AMP + Diphosphate (R12429, EC 6.3.1.20). Catalysed by lipoate---protein ligase: MYPE8650.
  7,8-Dihydrobiopterin => Tetrahydrobiopterin. Tetrahydrobiopterin + NADP+ <=> 7,8-Dihydrobiopterin + NADPH + H+ (R11765, EC 1.5.1.3). Catalysed by dihydrofolate reductase: MYPE6860.

## Modules complete in this genome
  C1-unit interconversion, prokaryotes (M00140)
